iteration2_140601_ijo1366_netrxn_irreversible (dmccloskey/SBaaS): genome-scale metabolic model of Escherichia coli str. K-12 substr. MG1655
File iteration2_140601_ijo1366_netrxn_irreversible.xml in the GitHub repository dmccloskey/SBaaS.

The model has 608 reactions, 1843 metabolites and 418 genes. Metabolites by compartment: cytoplasm 1044, periplasm 443, extracellular 356.

Subsystems (reactions, genes):
- Nucleotide Salvage Pathway: 117, 46
- Exchange and demand reactions: 38, 0
- Cofactor and Prosthetic Group Biosynthesis: 37, 15
- Oxidative Phosphorylation: 35, 51
- Arginine and Proline Metabolism: 31, 23
- Glycolysis/Gluconeogenesis: 26, 28
- Tyrosine, Tryptophan, and Phenylalanine Metabolism: 23, 15
- Transport, Outer Membrane Porin: 22, 7
- Citric Acid Cycle: 21, 22
- Threonine and Lysine Metabolism: 19, 12
- Pentose Phosphate Pathway: 19, 15
- Transport, Inner Membrane: 18, 28
- Valine, Leucine, and Isoleucine Metabolism: 18, 10
- Inorganic Ion Transport and Metabolism: 16, 23
- Pyruvate Metabolism: 15, 22
- Murein Biosynthesis: 15, 10
- Cell Envelope Biosynthesis: 13, 3
- Methionine Metabolism: 12, 11
- Glycerophospholipid Metabolism: 12, 2
- Alanine and Aspartate Metabolism: 11, 11
- Purine and Pyrimidine Biosynthesis: 11, 4
- Folate Metabolism: 11, 10
- Glycine and Serine Metabolism: 10, 7
- Cysteine Metabolism: 9, 14
- Murein Recycling: 8, 5
- Anaplerotic Reactions: 8, 10
- Alternate Carbon Metabolism: 6, 11
- Glutamate Metabolism: 4, 9
- Lipopolysaccharide Biosynthesis / Recycling: 4, 0
- Reactions with no subsystem: 3, 0
- Membrane Lipid Metabolism: 3, 7
- Unassigned: 3, 5
- Methylglyoxal Metabolism: 3, 0
- Histidine Metabolism: 3, 1
- Transport, Outer Membrane: 2, 5
- Glyoxylate Metabolism: 2, 2

Biomass reaction E. coli biomass objective function (iJO1366) - WT - with 53.95 GAM estimate: 0.000223 Heme O [cytoplasm] + 0.411184 L-Valine [cytoplasm] + 0.092056 L-Histidine [cytoplasm] + 0.282306 L-Isoleucine [cytoplasm] + 0.18569 potassium [cytoplasm] + 0.437778 L-Leucine [cytoplasm] + 3e-06 lipoate (protein bound) [cytoplasm] + 0.333448 L-Lysine [cytoplasm] + 2e-06 Biotin [cytoplasm] + 3.1e-05 Malonyl-CoA [cytoplasm] + 0.000223 Siroheme [cytoplasm] + 0.008253 magnesium [cytoplasm] + 0.000223 5,10-Methylenetetrahydrofolate [cytoplasm] + 0.000658 Mn2+ [cytoplasm] + 0.000223 Enterochelin [cytoplasm] + 7e-06 Molybdate [cytoplasm] + 0.004952 Calcium [cytoplasm] + 7e-06 molybdopterin cytosine dinucleotide [cytoplasm] + 7e-06 molybdopterin guanine dinucleotide [cytoplasm] + 0.000223 Menaquinol 8 [cytoplasm] + 0.001787 Nicotinamide adenine dinucleotide [cytoplasm] + 0.012379 Ammonium [cytoplasm] + 4.5e-05 Nicotinamide adenine dinucleotide - reduced [cytoplasm] + 0.004439 Phosphatidylglycerol (dihexadec-9-enoyl, n-C16:1) [cytoplasm] + 0.000112 Nicotinamide adenine dinucleotide phosphate [cytoplasm] + 0.000223 chorismate [cytoplasm] + 0.000335 Nicotinamide adenine dinucleotide phosphate - reduced [cytoplasm] + 0.000223 5-Methyltetrahydrofolate [cytoplasm] + 0.000307 nickel [cytoplasm] + 0.012366 phosphatidylethanolamine (dihexadecanoyl, n-C16:0) [cytoplasm] + 0.009618 phosphatidylethanolamine (dihexadec-9enoyl, n-C16:1) [cytoplasm] + 0.006388 Fe2+ [cytoplasm] + 0.004957 phosphatidylethanolamine (dioctadec-11-enoyl, n-C18:1) [cytoplasm] + 0.004952 Chloride [cytoplasm] + 0.005707 Phosphatidylglycerol (dihexadecanoyl, n-C16:0) [cytoplasm] + 0.000279 Acetyl-CoA [cytoplasm] + 0.002288 Phosphatidylglycerol (dioctadec-11-enoyl, n-C18:1) [cytoplasm] + 0.000223 2-Demethylmenaquinol 8 [cytoplasm] + 0.180021 L-Phenylalanine [cytoplasm] + 0.133993 L-Tyrosine [cytoplasm] + 0.000223 Protoheme [cytoplasm] + 0.007428 Fe3+ [cytoplasm] + 0.214798 L-Proline [cytoplasm] + 0.00118 cardiolipin (tetraoctadec-11-enoyl, n-C18:1) [periplasm] + 0.03327 Putrescine [cytoplasm] + 0.000223 Pyridoxal 5'-phosphate [cytoplasm] + 0.000223 Ubiquinol-8 [cytoplasm] + 0.000223 10-Formyltetrahydrofolate [cytoplasm] + 0.000223 Riboflavin [cytoplasm] + 0.004126 Sulfate [cytoplasm] + 0.209684 L-Serine [cytoplasm] + 0.255712 L-Glutamine [cytoplasm] + 2.5e-05 [2Fe-2S] iron-sulfur cluster [cytoplasm] + 2.4e-05 Co2+ [cytoplasm] + 0.000248 [4Fe-4S] iron-sulfur cluster [cytoplasm] + 0.499149 L-Alanine [cytoplasm] + 0.006744 Spermidine [cytoplasm] + 9.8e-05 Succinyl-CoA [cytoplasm] + 0.000223 5,6,7,8-Tetrahydrofolate [cytoplasm] + 0.000223 Thiamine diphosphate [cytoplasm] + 0.255712 L-Glutamate [cytoplasm] + 0.000223 S-Adenosyl-L-methionine [cytoplasm] + 0.129799 CTP [cytoplasm] + 0.28742 L-Arginine [cytoplasm] + 0.246506 L-Threonine [cytoplasm] + 0.234232 L-Asparagine [cytoplasm] + 5.5e-05 Undecaprenyl diphosphate [cytoplasm] + 54.12 ATP [cytoplasm] + 0.000116 bis-molybdopterin guanine dinucleotide [cytoplasm] + 0.595297 Glycine [cytoplasm] + 0.000324 Zinc [cytoplasm] + 0.005381 two linked disacharide tetrapeptide murein units (uncrosslinked, middle of chain) [periplasm] + 0.000223 Flavin adenine dinucleotide oxidized [cytoplasm] + 0.008151 core oligosaccharide lipid A [extracellular] + 0.055234 L-Tryptophan [cytoplasm] + 0.002944 cardiolipin (tetrahexadecanoyl, n-C16:0) [periplasm] + 0.00229 cardiolipin (tetrahexadec-9-enoyl, n-C16:1) [periplasm] + 0.000168 Coenzyme A [cytoplasm] + 0.001345 two linked disacharide tripeptide murein units (uncrosslinked, middle of chain) [periplasm] + 0.000605 two disacharide linked murein units, tripeptide crosslinked tetrapeptide (A2pm->D-ala) (middle of chain) [periplasm] + 0.088988 L-Cysteine [cytoplasm] + 0.000674 Cu2+ [cytoplasm] + 0.149336 L-Methionine [cytoplasm] + 0.005448 two disacharide linked murein units, tetrapeptide corsslinked tetrapeptide (A2pm->D-ala) (middle of chain) [periplasm] + 0.024805 dATP [cytoplasm] + 0.012747 phosphatidylethanolamine (dioctadec-11-enoyl, n-C18:1) [periplasm] + 0.025612 dCTP [cytoplasm] + 0.000673 three disacharide linked murein units (tetrapeptide crosslinked tetrapeptide (A2pm->D-ala) & tetrapeptide corsslinked tetrapeptide (A2pm->D-ala)) (middle of chain) [periplasm] + 0.025612 dGTP [cytoplasm] + 0.024732 phosphatidylethanolamine (dihexadec-9enoyl, n-C16:1) [periplasm] + 0.024805 dTTP [cytoplasm] + 0.031798 phosphatidylethanolamine (dihexadecanoyl, n-C16:0) [periplasm] + 0.004892 Phosphatidylglycerol (dihexadecanoyl, n-C16:0) [periplasm] + 0.234232 L-Aspartate [cytoplasm] + 0.003805 Phosphatidylglycerol (dihexadec-9-enoyl, n-C16:1) [periplasm] + 0.001961 Phosphatidylglycerol (dioctadec-11-enoyl, n-C18:1) [periplasm] + 0.000223 Adenosylcobalamin [cytoplasm] + 0.140101 UTP [cytoplasm] + 0.154187 Glycogen [cytoplasm] + 0.000223 Reduced glutathione [cytoplasm] + 0.209121 GTP [cytoplasm] + 48.7529 H2O [cytoplasm] => 53.95 ADP [cytoplasm] + 53.95 H+ [cytoplasm] + 53.9459 Phosphate [cytoplasm] + 0.749831 Diphosphate [cytoplasm]